Generated by homology with MetaCyc database (JunGeng/Microbiota-D3): CDP-diacylglycerol biosynthesis III
Organism: Veillonella sp. oral taxon 158 str. F0412
4 reactions and 4 genes.

1. glycerol-3-phosphate dehydrogenase, EC 1.1.1.94
   glycerone phosphate + NADH-P-OR-NOP + H+ -> sn-glycerol 3-phosphate + NAD(P)+  (system)
   Genes: WP_009351455.1
   Rhea 11094; KEGG R00844, R05680

2. acyl phosphate:glycerol-3-phosphate acyltransferase
   Acyl-Phosphates + sn-glycerol 3-phosphate -> ACYL-SN-GLYCEROL-3P + phosphate  (system)
   Genes: WP_009351484.1
   Rhea 34076

3. phosphatidate cytidylyltransferase;CTP:phosphatidate cytidyltransferase;CDP-diacylglycerol synthase, EC 2.7.7.41
   CTP + 1-acyl-2-hexadecenoyl-sn-glycero-3-phosphate + H+ -> CDP-DAG + diphosphate  (system)
   Genes: WP_009351443.1
   Rhea 16230; KEGG R01799

4. phosphate acyltransferase
   Acyl-[acyl-carrier protein] + phosphate <-> Acyl carrier protein + Acyl-Phosphates  (system)
   Genes: WP_009350923.1
   Rhea 42293